metaCycRxns (SysBioChalmers/RAVEN): fumigaclavine biosynthesis
Organism: an organism or community that the file does not name
6 reactions.

1. RXN-13476, EC 1.3.1.100
   (4R,5R)-N-methyl-5-[(1E)-2-methyl-3-oxoprop-1-en-1-yl]-1,3,4,5-tetrahydrobenzo[cd]indol-4-aminium + NADPH + H+ -> (4R,5R)-N-methyl-5-(2-methyl-3-oxopropyl)-1,3,4,5-tetrahydrobenzo[cd]indol-4-aminium + NADP
   Evidence: PMID 20526482

2. RXN-13477
   (4R,5R)-N-methyl-5-(2-methyl-3-oxopropyl)-1,3,4,5-tetrahydrobenzo[cd]indol-4-aminium -> (2R,7R)-4,6-dimethyl-6,11-diazatetracyclo[7.6.1.02,7.012,16]hexadeca-1(16),5,9,12,14-pentaen-6-ium + H2O
   Evidence: PMID 20526482

3. festuclavine:NAD+ oxidoreductase, EC 1.5.1.44
   (2R,7R)-4,6-dimethyl-6,11-diazatetracyclo[7.6.1.02,7.012,16]hexadeca-1(16),5,9,12,14-pentaen-6-ium + NADH + H+ -> (2R,4R,7R)-4,6-dimethyl-6,11-diazatetracyclo[7.6.1.02,7.012,16]hexadeca-1(16),9,12,14-tetraen-6-ium + NAD

4. RXN-13479
   (2R,4R,7R)-4,6-dimethyl-6,11-diazatetracyclo[7.6.1.02,7.012,16]hexadeca-1(16),9,12,14-tetraen-6-ium -> (2R,3S,4S,7R)-3-hydroxy-4,6-dimethyl-6,11-diazatetracyclo[7.6.1.02,7.012,16]hexadeca-1(16),9,12,14-tetraen-6-ium

5. fumigaclavine B acetylase, EC 2.3.1.205
   Acetyl-CoA + (2R,3S,4S,7R)-3-hydroxy-4,6-dimethyl-6,11-diazatetracyclo[7.6.1.02,7.012,16]hexadeca-1(16),9,12,14-tetraen-6-ium -> CoA + (2R,3S,4S,7R)-3-(acetyloxy)-4,6-dimethyl-6,11-diazatetracyclo[7.6.1.02,7.012,16]hexadeca-1(16),9,12,14-tetraen-6-ium
   Evidence: PMID 19672909, 18678866

6. RXN-11367, EC 2.5.1.100
   (2R,3S,4S,7R)-3-(acetyloxy)-4,6-dimethyl-6,11-diazatetracyclo[7.6.1.02,7.012,16]hexadeca-1(16),9,12,14-tetraen-6-ium + DMAPP -> (2R,3S,4S,7R)-3-(acetyloxy)-4,6-dimethyl-10-(2-methylbut-3-en-2-yl)-6,11-diazatetracyclo[7.6.1.02,7.012,16]hexadeca-1(16),9,12,14-tetraen-6-ium + PPi
   Evidence: PMID 18678866